One subsystem of AGORA2 Escherichia coli P0304777 9, a genome-scale metabolic model of Escherichia coli P0304777 9, version 2.01: 27 reactions and 28 genes.

- 3-hydroxycinnamic acid + H+ + NADH + O2 -> 2,3-dihydroxicinnamic acid + H2O + NAD+ in the cytosol. 3-hydroxycinnamate hydroxylase (EC 1.14.13.-), encoded by ECP03047779_RS01730. MetaNetX MNXR156.
- 3-(3-hydroxy-phenyl)propionate + H+ + NADH + O2 -> 3-(2,3-Dihydroxyphenyl)propanoate + H2O + NAD+ in the cytosol. 3-(3-hydroxy-phenyl)propionate hydroxylase (EC 1.14.13.-), encoded by ECP03047779_RS01730. MetaNetX MNXR162.
- trans-Cinnamate + H+ + NADH + O2 -> cis-3-(3-carboxyethenyl)-3,5-cyclohexadiene-1,2-diol + NAD+ in the cytosol. Cinnamate dioxygenase (EC 1.14.12.19, 1.14.12.-), encoded by ECP03047779_RS13455 or ECP03047779_RS13460. MetaNetX MNXR1169.
- cis-3-(3-carboxyethenyl)-3,5-cyclohexadiene-1,2-diol + NAD+ -> 2,3-dihydroxicinnamic acid + H+ + NADH in the cytosol. 2,3-dihydroxycinnamate dehydrogenase (EC 1.3.1.87), encoded by ECP03047779_RS13470. MetaNetX MNXR1546.
- D-Erythrose 4-phosphate + H2O + Phosphoenolpyruvate -> 2-Dehydro-3-deoxy-D-arabino-heptonate 7-phosphate + phosphate in the cytosol. 3-deoxy-D-arabino-heptulosonate 7-phosphate synthetase (EC 4.1.2.15), encoded by unknown gene and (ECP03047779_RS09320 or ECP03047779_RS13910 or ECP03047779_RS03865) and unknown gene. MetaNetX MNXR1486.
- 2-Dehydro-3-deoxy-D-arabino-heptonate 7-phosphate -> 3-Dehydroquinate + phosphate in the cytosol. 3-dehydroquinate synthase (EC 4.2.3.4), encoded by ECP03047779_RS17835. MetaNetX MNXR1594.
- 3-Dehydroquinate -> 3-Dehydroshikimate + H2O in the cytosol. 3-dehydroquinate dehydratase, irreversible (EC 4.2.1.10), encoded by ECP03047779_RS09255. MetaNetX MNXR55233.
- 3-Dehydroshikimate + H+ + NADPH <-> NADP+ + Shikimate in the cytosol. shikimate dehydrogenase (EC 1.1.1.25), encoded by ECP03047779_RS17555 or ECP03047779_RS09250. MetaNetX MNXR55917.
- ATP + Shikimate -> ADP + H+ + Shikimate 5-phosphate in the cytosol. shikimate kinase (EC 2.7.1.71), encoded by 1116170.3.3501_1.peg. MetaNetX MNXR4842.
- Phosphoenolpyruvate + Shikimate 5-phosphate <-> 5-O-(1-Carboxyvinyl)-3-phosphoshikimate + phosphate in the cytosol. 3-phosphoshikimate 1-carboxyvinyltransferase (EC 2.5.1.19), encoded by 1116170.3.988_6.peg. MetaNetX MNXR4464.
- 5-O-(1-Carboxyvinyl)-3-phosphoshikimate -> chorismate + phosphate in the cytosol. chorismate synthase (EC 4.2.3.5), encoded by 1116170.3.2451_9.peg. MetaNetX MNXR1160.
- chorismate -> Prephenate in the cytosol. chorismate mutase (EC 5.4.99.5), encoded by 1116170.3.2726_10_13.peg or 1116170.3.2727_10_23.peg. MetaNetX MNXR1159.
- L-Arogenate + Oxaloacetate <-> L-aspartate + Prephenate in the cytosol. L-arogenate:2-oxoglutarate aminotransferase (EC 2.6.1.57), encoded by 1116170.3.1008_21.peg or 1116170.3.2169_20.peg or 1116170.3.4270_16.peg or 1116170.3.4659_21.peg. MetaNetX MNXR8691.
- H+ + Prephenate -> CO2 + H2O + keto-phenylpyruvate in the cytosol. prephenate dehydratase (EC 4.2.1.51), encoded by 1116170.3.2726_10_13.peg. MetaNetX MNXR4404.
- 2-Oxoglutarate + L-phenylalanine <-> L-glutamate + keto-phenylpyruvate in the cytosol. Phenylalanine Transaminase (EC 2.6.1.1, 2.6.1.42, 2.6.1.5, 2.6.1.57, 2.6.1.58, 2.6.1.9), encoded by 1116170.3.1008_21.peg or 1116170.3.2169_20.peg or 1116170.3.4270_16.peg or 1116170.3.4659_21.peg. Rhea 25155; KEGG R00694; MetaNetX MNXR102631.
- O2 + keto-phenylpyruvate -> 2-Hydroxyphenylacetate + CO2 in the cytosol. Phenylpyruvate:Oxygen Oxidoreductase (Hydroxylating, Decarboxylating) (EC 1.13.11.27), encoded by ECP03047779_RS22565. Rhea 31110; KEGG R01372; MetaNetX MNXR103126.
- H2O + 2-Hydroxy-6-oxonona-2,4-diene-1,9-dioate -> H+ + 2-Oxopent-4-enoate + Succinate in the cytosol. 2-hydroxy-6-ketonona-2,4-dienedioic acid hydrolase (EC 3.7.1.-), encoded by ECP03047779_RS01740. MetaNetX MNXR71753.
- H2O + 2-Oxopent-4-enoate -> 4-Hydroxy-2-oxopentanoate in the cytosol. 2-oxopent-4-enoate hydratase (EC 4.2.1.80), encoded by ECP03047779_RS01745. MetaNetX MNXR69594.
- 4-Hydroxy-2-oxopentanoate -> Acetaldehyde + Pyruvate in the cytosol. 4-hydroxy-2-oxopentanoate aldolase (EC 4.1.3.39), encoded by ECP03047779_RS01755. MetaNetX MNXR2997.
- H2O + 2-hydroxy-6-ketononatrienedioate -> Fumarate + H+ + 2-Oxopent-4-enoate in the cytosol. 2-hydroxy-6-ketononotrienedioate hydrolase (EC 3.7.1.14), encoded by ECP03047779_RS01740. MetaNetX MNXR79300.
- H+ + Melilotate + NADH + O2 -> 3-(2,3-Dihydroxyphenyl)propanoate + H2O + NAD+ in the cytosol. Melilotate 3-monooxygenase (EC 1.14.13.4), encoded by ECP03047779_RS01730. MetaNetX MNXR7422.
- H+ + NADH + O2 + Phenylpropanoate -> cis-3-(3-carboxyethyl)-3,5-cyclohexadiene-1,2-diol + NAD+ in the cytosol. Phenylpropanoate Dioxygenase (EC 1.14.12.19), encoded by ECP03047779_RS13455 or ECP03047779_RS13460 or (ECP03047779_RS13465 and ECP03047779_RS13475). MetaNetX MNXR4410.
- cis-3-(3-carboxyethyl)-3,5-cyclohexadiene-1,2-diol + NAD+ -> 3-(2,3-Dihydroxyphenyl)propanoate + H+ + NADH in the cytosol. 2,3-dihydroxyphenylpropionate dehydrogenase (EC 1.3.1.87), encoded by ECP03047779_RS13470. MetaNetX MNXR1582.
- H2O + NAD+ + phenylacetaldehyde -> 2 H+ + NADH + phenylacetate in the cytosol. Phenylacetaldehyde:NAD+ Oxidoreductase Phenylalanine Metabolism Styrene Degradation (EC 1.2.1.5), encoded by ECP03047779_RS07725. MetaNetX MNXR652.
- ATP + CoA + phenylacetate -> AMP + phenylacetyl-CoA(4-) + Diphosphate in the cytosol. Phenylacetate Coenzyme A Ligase (EC 6.2.1.30), encoded by ECP03047779_RS07790. Rhea 20959; KEGG R02539; MetaNetX MNXR102315.
- H2O + O2 + phenylacetyl-CoA(4-) -> cis-dihydrodiol derivative of phenylacetyl-CoA in the cytosol. predicted multicomponent oxygenase/reductase subunit for phenylacetic acid degradation (EC 1.14.13.149), no gene assigned.
- CoA + cis-dihydrodiol derivative of phenylacetyl-CoA + H2O -> Acetyl-CoA + 3-hydroxyadipyl-CoA in the cytosol. Beta-ketoadipyl-CoA thiolase (EC 2.3.1.16), no gene assigned.

Subsystem: Phenylalanine metabolism